One subsystem of HS_578T_Zielinski_2017_core (PhysiCelldFBA/dfba_sbml_models), a genome-scale metabolic model of Homo sapiens: 8 reactions and 9 genes.
The model file names no subsystems; reactions are grouped by the subsystem or pathway that their identifiers have in BiGG, VMH, KEGG or MetaCyc, so a group may be only a fragment of its pathway.

1. glucose 6-phosphate dehydrogenase, EC 1.1.1.363, 1.1.1.49
   D-Glucose 6-phosphate + NADP+ -> 6-phospho-D-glucono-1,5-lactone + H+ + NADPH  (cytosol)
   Genes: G6PD

2. 6-phosphogluconolactonase, EC 3.1.1.31
   6-phospho-D-glucono-1,5-lactone + H2O -> 6-Phospho-D-gluconate + H+  (cytosol)
   Genes: PGLS

3. Phosphogluconate Dehydrogenase
   3 6-Phospho-D-gluconate + 3 NADP+ -> 3 CO2 + 3 NADPH + 3 D-Ribulose 5-phosphate  (cytosol)
   Genes: PGD

4. ribulose 5-phosphate 3-epimerase, EC 5.1.3.1
   D-Ribulose 5-phosphate <-> D-Xylulose 5-phosphate  (cytosol)
   Genes: RPE or RPE

5. transketolase, EC 2.2.1.1
   alpha-D-Ribose 5-phosphate + D-Xylulose 5-phosphate <-> Glyceraldehyde 3-phosphate + Sedoheptulose 7-phosphate  (cytosol)
   Genes: TKT or TKTL1 or TKTL2

6. transaldolase, EC 2.2.1.2
   Glyceraldehyde 3-phosphate + Sedoheptulose 7-phosphate <-> D-Erythrose 4-phosphate + D-Fructose 6-phosphate  (cytosol)
   Genes: TALDO1

7. transketolase, EC 2.2.1.1
   D-Erythrose 4-phosphate + D-Xylulose 5-phosphate <-> D-Fructose 6-phosphate + Glyceraldehyde 3-phosphate  (cytosol)
   Genes: TKT or TKTL1 or TKTL2

8. ribose-5-phosphate isomerase, EC 5.3.1.6
   alpha-D-Ribose 5-phosphate <-> D-Ribulose 5-phosphate  (cytosol)
   Genes: RPIA

Genes: G6PD, PGLS, RPE, RPIA, TALDO1, TKT, TKTL1, TKTL2, PGD

Subsystem: Pentose phosphate pathway